GCA_025148125.1 (dienerlab/2026_strain_course): ammonia assimilation cycle III
Organism: an organism or community that the file does not name
8 reactions and 9 genes.

1. L-Asparagine amidohydrolase (rxn00342_c0), EC 3.5.1.38, 3.5.1.2
   H2O + L-Asparagine -> NH3 + L-Aspartate  (cytosol)
   Genes: CP102267_1_2269
   KEGG R00485; MetaNetX MNXR96056

2. L-Aspartate ammonia-lyase (rxn00347_c0), EC 4.3.1.1
   L-Aspartate -> NH3 + Fumarate  (cytosol)
   Genes: CP102267_1_2269 or CP102267_1_377
   KEGG R00490; MetaNetX MNXR96099

3. D-Glutamine amidohydrolase (rxn01153_c0), EC 3.5.1.38, 3.5.1.2
   H2O + D-Glutamine -> NH3 + D-Glutamate  (cytosol)
   Genes: CP102267_1_2269
   KEGG R01579; MetaNetX MNXR107063

4. glutamine synthetase, putative (rxn31278_c0), EC 6.3.1.2
   NH3 + ATP + Undecaprenyl-diphospho-N-acetylmuramoyl-(N-acetylglucosamine)-L-alanyl-D-glutamyl-L-lysyl-D-alanyl-D-alanine -> Phosphate + H+ + ADP + Undecaprenyl-diphospho-N-acetylmuramoyl-(N-acetylglucosamine)-L-alanyl-D-glutaminyl-L-lysyl-D-alanyl-D-alanine  (cytosol)
   Genes: CP102267_1_1294 or CP102267_1_1307 or CP102267_1_2895

5. glutamine synthetase, putative (rxn31279_c0), EC 6.3.1.2
   NH3 + ATP + Undecaprenyl-diphospho-N-acetylmuramoyl--N-acetylglucosamine-L-ala-D-glu-meso-2-6-diaminopimeloyl-D-ala-D-ala -> Phosphate + H+ + ADP + Undecaprenyl-diphospho-N-acetylmuramoyl-(N-acetylglucosamine)-L-alanyl-D-glutaminyl-meso-2,6-diaminopimeloyl-D-alanyl-D-alanine  (cytosol)
   Genes: CP102267_1_1294 or CP102267_1_1307 or CP102267_1_2895

6. L-Glutamate:NADP+ oxidoreductase (deaminating) (rxn00184_c0), EC 1.4.1.3, 1.4.1.4
   H2O + NADP + L-Glutamate <-> H+ + NH3 + NADPH + 2-Oxoglutarate  (cytosol)
   Genes: (CP102267_1_1298 and (CP102267_1_1299 or CP102267_1_2635)) or CP102267_1_2277
   KEGG R00248; MetaNetX MNXR100086

7. L-Glutamate:ammonia ligase (ADP-forming) (rxn00187_c0), EC 6.3.1.2
   NH3 + ATP + L-Glutamate -> Phosphate + H+ + ADP + L-Glutamine  (cytosol)
   Genes: CP102267_1_1294 or CP102267_1_1307 or CP102267_1_2895
   KEGG R00253; MetaNetX MNXR100024

8. L-Glutamine amidohydrolase (rxn00189_c0), EC 3.5.1.38, 3.5.1.2
   H2O + L-Glutamine -> NH3 + L-Glutamate  (cytosol)
   Genes: CP102267_1_2269
   KEGG R00256; MetaNetX MNXR100030

Genes: CP102267_1_1298, CP102267_1_1299, CP102267_1_2635, CP102267_1_2277, CP102267_1_1294, CP102267_1_1307, CP102267_1_2895, CP102267_1_2269, CP102267_1_377